AGORA2 Escherichia coli KTE83: Valine, leucine, and isoleucine metabolism
Organism: Escherichia coli KTE83
33 reactions and 38 genes.

- 2 isobutyryl-CoA(4-) + O2 → 2 2-Methylprop-2-enoyl-CoA + 2 H2O in the cytosol. acyl-CoA dehydrogenase (Isobutiryl-CoA) (EC 1.3.8.1), encoded by A1W1_RS20815.
- L-leucine ⇌ (3R)-beta-Leucine in the cytosol. (2S)-alpha-Leucine 2,3-aminomutase, encoded by A1W1_RS08865.
- (R)-2,3-Dihydroxy-3-methylbutanoate → 3-methyl-2-oxobutanoate + H2O in the cytosol. dihydroxy-acid dehydratase (2,3-dihydroxy-3-methylbutanoate) (EC 4.2.1.9), encoded by 1182689.3.4372.peg.
- 3-Carboxy-3-hydroxy-4-methylpentanoate + CoA + H+ ⇌ 3-methyl-2-oxobutanoate + Acetyl-CoA + H2O in the cytosol. 3-methyl-2-oxobutanoate synthase (EC 2.3.3.13, 4.1.3.12), encoded by 1182689.3.5157.peg.
- 2-Oxoglutarate + L-valine ⇌ 3-methyl-2-oxobutanoate + L-glutamate in the cytosol. Valine Transaminase (EC 2.6.1.42, 2.6.1.6), encoded by 1182689.3.4371_18.peg.
- Pyruvate + L-valine ⇌ 3-methyl-2-oxobutanoate + L-alanine in the cytosol. Valine-pyruvate aminotransferase, reversible (EC 2.6.1.66), encoded by 1182689.3.4166.peg.
- 2-Oxoglutarate + L-isoleucine ⇌ 3-methyl-2-oxopentanoate + L-glutamate in the cytosol. Isoleucine Transaminase (EC 2.6.1.42), encoded by 1182689.3.4371_18.peg.
- 3-methyl-2-oxopentanoate + CoA + NAD+ → 2-methylbutanoyl-CoA(4-) + CO2 + NADH in the cytosol. 2-oxoisovalerate dehydrogenase (acylating; 3-methyl-2-oxopentanoate) (EC 1.2.1.25), no gene assigned.
- 2 2-methylbutanoyl-CoA(4-) + O2 → 2 2-methylcrotonoyl-CoA(4-) + 2 H2O in the cytosol. (S)-2-methylbutanoyl-CoA:oxygen 2,3-oxidoreductase (EC 1.3.8.1), encoded by A1W1_RS20815.
- 2-Oxoglutarate + L-leucine ⇌ 4-methyl-2-oxopentanoate + L-glutamate in the cytosol. Leucine Transaminase (EC 2.6.1.42, 2.6.1.6, 2.6.1.67), encoded by 1182689.3.4371_18.peg.
- 4-methyl-2-oxopentanoate + CoA + NAD+ ⇌ CO2 + Isovaleryl-CoA + NADH in the cytosol. 2-oxoisovalerate dehydrogenase (acylating; 4-methyl-2-oxopentaoate) (EC 1.2.1.25), no gene assigned.
- 3-hydroxy-2-methylpropanoate + NAD+ → 2-methyl-3-oxopropanoate + H+ + NADH in the cytosol. 3 hydroxyisobutyrate dehydrogenase (EC 1.1.1.31), encoded by A1W1_RS00625 or A1W1_RS08505.
- D-erythro-3-Methylmalate + NAD+ → 2-Oxobutanoate + CO2 + NADH in the cytosol. (2R,3S)-3-methylmalate:NAD+ oxidoreductase, encoded by 1182689.3.5156.peg.
- 2-Oxobutanoate + Hydroxy ethyl Thiamin diphosphate ⇌ (S)-2-Aceto-2-hydroxybutanoate + Thiamine diphosphate in the cytosol. (S)-2-Aceto-2-hydroxybutanoate pyruvate-lyase (carboxylating) (EC 2.2.1.6), encoded by 1182689.3.4280_7.peg or 1182689.3.4281_6.peg or 1182689.3.4369_6.peg or 1182689.3.4370_7.peg or 1182689.3.5162_6.peg or 1182689.3.5163_7.peg.
- (S)-2-Aceto-2-hydroxybutanoate ⇌ (R)-3-Hydroxy-3-methyl-2-oxopentanoate in the cytosol. (S)-2-Aceto-2-hydroxybutanoate isomerase (EC 1.1.1.86, 5.4.99.3), encoded by (WP_000024951.1 or A1W1_RS00965) or (WP_000024951.1 or A1W1_RS00965).
- (R)-2,3-Dihydroxy-3-methylpentanoate + NADP+ ⇌ (R)-3-Hydroxy-3-methyl-2-oxopentanoate + H+ + NADPH in the cytosol. (R)-2,3-Dihydroxy-3-methylpentanoate:NADP+ oxidoreductase (EC 1.1.1.86), encoded by (WP_000024951.1 or A1W1_RS00965) or (WP_000024951.1 or A1W1_RS00965).
- (S)-2-Aceto-2-hydroxybutanoate + H+ + NADPH ⇌ (R)-2,3-Dihydroxy-3-methylpentanoate + NADP+ in the cytosol. ketol-acid reductoisomerase (2-Acetolactate) (EC 1.1.1.86), encoded by 1182689.3.4375.peg.
- (R)-2,3-Dihydroxy-3-methylpentanoate → 3-methyl-2-oxopentanoate + H2O in the cytosol. Dihydroxy-acid dehydratase (2,3-dihydroxy-3-methylpentanoate) (EC 4.2.1.9), encoded by 1182689.3.4372.peg.
- H+ + Pyruvate + Thiamine diphosphate → CO2 + Hydroxy ethyl Thiamin diphosphate in the cytosol. pyruvatethiamin diphosphate acetaldehydetransferase (EC 2.2.1.6), encoded by ((A1W1_RS00995 or A1W1_RS01445 or A1W1_RS21720) and (A1W1_RS21715 or WP_001252744.1 or A1W1_RS00990 or A1W1_RS01450)) or (A1W1_RS21550 or WP_000003820.1) or WP_000168467.1.
- (S)-2-Acetolactate + Thiamine diphosphate ⇌ Hydroxy ethyl Thiamin diphosphate + Pyruvate in the cytosol. 2-Acetolactate pyruvate-lyase (carboxylating) (EC 2.2.1.6), encoded by 1182689.3.4280_7.peg or 1182689.3.4281_6.peg or 1182689.3.4369_6.peg or 1182689.3.4370_7.peg or 1182689.3.5162_6.peg or 1182689.3.5163_7.peg.
- H+ + 2 Pyruvate → (S)-2-Acetolactate + CO2 in the cytosol. acetolactate synthase (EC 2.2.1.6), encoded by WP_000168467.1.
- (S)-2-Acetolactate ⇌ 2-Oxo-3-hydroxyisovalerate in the cytosol. (S)-2-Acetolactate isomerase (EC 5.4.99.3, 1.1.1.86), encoded by 1182689.3.4375.peg.
- (R)-2,3-Dihydroxy-3-methylbutanoate + NADP+ ⇌ 2-Oxo-3-hydroxyisovalerate + H+ + NADPH in the cytosol. ketol-acid reductoisomerase (2,3-dihydroxy-3-methylbutanoate) (EC 1.1.1.86), encoded by 1182689.3.4375.peg.
- (R)-2,3-Dihydroxy-3-methylbutanoate + NADP+ ⇌ (S)-2-Acetolactate + H+ + NADPH in the cytosol. ketol-acid reductoisomerase (2,3-dihydroxy-3-methylbutanoate) (EC 1.1.1.86), encoded by 1182689.3.4375.peg.
- S-Acetyldihydrolipoamide + Thiamine diphosphate → Hydroxy ethyl Thiamin diphosphate + lipoamide in the cytosol. Lipoamide synthase (EC 1.2.4.1), encoded by A1W1_RS21550 or WP_000003820.1.
- 3-Carboxy-2-hydroxy-4-methylpentanoate + NAD+ ⇌ 3-Carboxy-4-methyl-2-oxopentanoate + H+ + NADH in the cytosol. 3-isopropylmalate dehydrogenase (EC 1.1.1.85), encoded by 1182689.3.5156.peg.
- 3-Carboxy-4-methyl-2-oxopentanoate + H+ → 4-methyl-2-oxopentanoate + CO2 in the cytosol. 2-Oxo-4-methyl-3-carboxypentanoate decarboxylation (EC 1.1.1.85), no gene assigned.
- 3-Carboxy-2-hydroxy-4-methylpentanoate ⇌ 2-Isopropylmaleate + H2O in the cytosol. 3-isopropylmalate dehydratase (EC 4.2.1.33), encoded by 1182689.3.5154_16.peg or 1182689.3.5155_15.peg.
- 2-Isopropylmaleate + H2O ⇌ 3-Carboxy-3-hydroxy-4-methylpentanoate in the cytosol. 2-isopropylmalate hydratase (EC 4.2.1.33), encoded by 1182689.3.5154_16.peg or 1182689.3.5155_15.peg.
- 2-methylacetoacetyl-CoA(4-) + CoA → Acetyl-CoA + Propanoyl-CoA in the cytosol. 2-Methylacetyl-CoA thiolase (EC 2.3.1.16), encoded by WP_000438702.1 or A1W1_RS09080 or A1W1_RS00630 or WP_000531919.1 or A1W1_RS08500.
- H+ + (S)-methylmalonyl-CoA(5-) → CO2 + Propanoyl-CoA in the cytosol. Methylmalonyl Coenzyme A Decarboxylase (EC 4.1.1.9), encoded by A1W1_RS05750 or WP_000122074.1.
- L-erythro-3-Methylmalyl-CoA ⇌ H2O + H+ + Mesaconyl-CoA in the cytosol. (2R,3S)-2-methylmalyl-CoA hydro-lyase (2-methylfumaryl-CoA-forming), encoded by A1W1_RS08505 or A1W1_RS00625.
- CoA + NAD+ + Propanal → H+ + NADH + Propanoyl-CoA in the cytosol. methylmalonate-semialdehyde dehydrogenase (propanol) (EC 1.2.1.27), encoded by A1W1_RS10335.

Genes: WP_000024951.1, A1W1_RS00965, 1182689.3.5157.peg, 1182689.3.4280_7.peg, 1182689.3.4281_6.peg, 1182689.3.4369_6.peg, 1182689.3.4370_7.peg, 1182689.3.5162_6.peg, 1182689.3.5163_7.peg, WP_000168467.1, A1W1_RS00995, A1W1_RS01445, A1W1_RS21720, A1W1_RS21715, WP_001252744.1, A1W1_RS00990, A1W1_RS01450, A1W1_RS21550, WP_000003820.1, A1W1_RS20815, 1182689.3.4375.peg, A1W1_RS08865, 1182689.3.4372.peg, A1W1_RS00625, A1W1_RS08505, 1182689.3.4371_18.peg, 1182689.3.5156.peg, 1182689.3.5154_16.peg, 1182689.3.5155_15.peg, WP_000438702.1, A1W1_RS09080, A1W1_RS00630, WP_000531919.1, A1W1_RS08500, A1W1_RS05750, WP_000122074.1, A1W1_RS10335, 1182689.3.4166.peg